One subsystem of C_acetobutylicum (DriesClose/Validation-PaRMMoSaHN), a genome-scale metabolic model of an organism or community that the file does not name: 15 reactions and 8 genes.

1. cellobiose glucohydrolase, EC 3.2.1.21
   H2O + CELB -> 2 beta-D-Glucose  (cytosol)
   Genes: BCPNCO_02160 or BCPNCO_03970 or BCPNCO_05680 or BCPNCO_05725 or BCPNCO_07340 or BCPNCO_07355 or BCPNCO_15145 or BCPNCO_19160

2. cellobiose glucohydrolase, EC 3.2.1.21
   H2O + CELB -> 2 D-Glucose  (cytosol)
   Genes: BCPNCO_02160 or BCPNCO_03970 or BCPNCO_05680 or BCPNCO_05725 or BCPNCO_07340 or BCPNCO_07355 or BCPNCO_15145 or BCPNCO_19160

3. beta-glucosidase (methyl-alpha-D-glucoside), EC 3.2.1.21
   H2O + alpha-Methyl-D-glucoside <-> D-Glucose + Methanol  (cytosol)
   Genes: BCPNCO_02160 or BCPNCO_03970 or BCPNCO_05680 or BCPNCO_05725 or BCPNCO_07340 or BCPNCO_07355 or BCPNCO_15145 or BCPNCO_19160

4. beta-glucosidase, EC 3.2.1.21
   H2O + beta-Methylglucoside <-> D-Glucose + Methanol  (cytosol)
   Genes: BCPNCO_02160 or BCPNCO_03970 or BCPNCO_05680 or BCPNCO_05725 or BCPNCO_07340 or BCPNCO_07355 or BCPNCO_15145 or BCPNCO_19160

5. beta-D-Glucosyl-2-coumarinate glucohydrolase, EC 3.2.1.21
   H2O + beta-D-Glucosyl-2-coumarinate -> D-Glucose + 2-Coumarinate  (cytosol)
   Genes: BCPNCO_02160 or BCPNCO_03970 or BCPNCO_05680 or BCPNCO_05725 or BCPNCO_07340 or BCPNCO_07355 or BCPNCO_15145 or BCPNCO_19160

6. D-Glucoside glucohydrolase, EC 3.2.1.21
   H2O + D-Glucoside -> D-Glucose + ROH  (cytosol)
   Genes: BCPNCO_02160 or BCPNCO_03970 or BCPNCO_05680 or BCPNCO_05725 or BCPNCO_07340 or BCPNCO_07355 or BCPNCO_15145 or BCPNCO_19160

7. Cyanoglycoside glucohydrolase, EC 3.2.1.21
   H2O + Cyanoglycoside -> D-Glucose + Cyanohydrin  (cytosol)
   Genes: BCPNCO_02160 or BCPNCO_03970 or BCPNCO_05680 or BCPNCO_05725 or BCPNCO_07340 or BCPNCO_07355 or BCPNCO_15145 or BCPNCO_19160

8. cellobiose glucohydrolase, EC 3.2.1.21
   H2O + beta-Cellobiose -> 2 beta-D-Glucose  (cytosol)
   Genes: BCPNCO_02160 or BCPNCO_03970 or BCPNCO_05680 or BCPNCO_05725 or BCPNCO_07340 or BCPNCO_07355 or BCPNCO_15145 or BCPNCO_19160

9. cellobiose glucohydrolase, EC 3.2.1.21
   H2O + alpha-Cellobiose -> 2 ALPHA-D-GLUCOSE  (cytosol)
   Genes: BCPNCO_02160 or BCPNCO_03970 or BCPNCO_05680 or BCPNCO_05725 or BCPNCO_07340 or BCPNCO_07355 or BCPNCO_15145 or BCPNCO_19160

10. Cyanoglycoside glucohydrolase, EC 3.2.1.21
   H2O + Cyanoglycoside -> beta-D-Glucose + Cyanohydrin  (cytosol)
   Genes: BCPNCO_02160 or BCPNCO_03970 or BCPNCO_05680 or BCPNCO_05725 or BCPNCO_07340 or BCPNCO_07355 or BCPNCO_15145 or BCPNCO_19160

11. Cyanoglycoside glucohydrolase, EC 3.2.1.21
   H2O + Cyanoglycoside -> Cyanohydrin + ALPHA-D-GLUCOSE  (cytosol)
   Genes: BCPNCO_02160 or BCPNCO_03970 or BCPNCO_05680 or BCPNCO_05725 or BCPNCO_07340 or BCPNCO_07355 or BCPNCO_15145 or BCPNCO_19160

12. beta-D-Glucosyl-2-coumarinate glucohydrolase, EC 3.2.1.21
   H2O + beta-D-Glucosyl-2-coumarinate -> beta-D-Glucose + 2-Coumarinate  (cytosol)
   Genes: BCPNCO_02160 or BCPNCO_03970 or BCPNCO_05680 or BCPNCO_05725 or BCPNCO_07340 or BCPNCO_07355 or BCPNCO_15145 or BCPNCO_19160

13. beta-D-Glucosyl-2-coumarinate glucohydrolase, EC 3.2.1.21
   H2O + beta-D-Glucosyl-2-coumarinate -> 2-Coumarinate + ALPHA-D-GLUCOSE  (cytosol)
   Genes: BCPNCO_02160 or BCPNCO_03970 or BCPNCO_05680 or BCPNCO_05725 or BCPNCO_07340 or BCPNCO_07355 or BCPNCO_15145 or BCPNCO_19160

14. 1,4-beta-D-Glucan glucohydrolase, EC 3.2.1.21
   H2O + Cellulose -> beta-D-Glucose  (cytosol)
   Genes: BCPNCO_02160 or BCPNCO_03970 or BCPNCO_05680 or BCPNCO_05725 or BCPNCO_07340 or BCPNCO_07355 or BCPNCO_15145 or BCPNCO_19160

15. Extracellular cellulose degradation, EC 3.2.1.21
   499 H2O + Cellulose-e0 -> 500 D-Glucose  (extracellular space)
   Genes: BCPNCO_02160 or BCPNCO_03970 or BCPNCO_05680 or BCPNCO_05725 or BCPNCO_07340 or BCPNCO_07355 or BCPNCO_15145 or BCPNCO_19160

Genes: BCPNCO_02160, BCPNCO_03970, BCPNCO_05680, BCPNCO_05725, BCPNCO_07340, BCPNCO_07355, BCPNCO_15145, BCPNCO_19160

Subsystem: linamarin degradation